Pathway: Metabolic pathways - Lysobacter sp. CW239 (part 2 of 4)
KEGG pathway lyw01100
Organism: Lysobacter sp. CW239 (Prokaryotes > Bacteria > other Gammaproteobacteria > Lysobacter)
Genes are placed on KEGG's reference pathway by orthology. The organism may not use every step.
Only part of this genome's gene assignments is listed here.

## Biotin biosynthesis, pimeloyl-ACP/CoA => biotin (module M00123, complete in this genome)
Step 3: 8-Amino-7-oxononanoate <=> 7,8-Diaminononanoate. S-Adenosyl-L-methionine + 8-Amino-7-oxononanoate <=> S-Adenosyl-4-methylthio-2-oxobutanoate + 7,8-Diaminononanoate (R03231, EC 2.6.1.62). Catalysed by adenosylmethionine---8-amino-7-oxononanoate aminotransferase: H2514_02365.
Step 4: 7,8-Diaminononanoate <=> Dethiobiotin. ATP + 7,8-Diaminononanoate + CO2 <=> ADP + Orthophosphate + Dethiobiotin (R03182, EC 6.3.3.3). Catalysed by dethiobiotin synthetase: bioD (H2514_11680).
Step 5: Dethiobiotin <=> Biotin. Dethiobiotin + Sulfur donor + 2 S-Adenosyl-L-methionine + 2 e- + 2 H+ <=> Biotin + 2 L-Methionine + 2 5'-Deoxyadenosine (R01078, EC 2.8.1.6). Catalysed by biotin synthase: bioB (H2514_00195).

## Shikimate pathway, phosphoenolpyruvate + erythrose-4P => chorismate (module M00022, complete in this genome)
Step 1: Phosphoenolpyruvate + D-Erythrose 4-phosphate <=> 2-Dehydro-3-deoxy-D-arabino-heptonate 7-phosphate. Reaction R01826.
Step 2: 2-Dehydro-3-deoxy-D-arabino-heptonate 7-phosphate <=> 3-Dehydroquinate. Reaction R03083.
Step 3: 3-Dehydroquinate <=> 3-Dehydroshikimate. 3-Dehydroquinate <=> 3-Dehydroshikimate + H2O (R03084, EC 4.2.1.10). Catalysed by 3-dehydroquinate dehydratase II: aroQ (H2514_11210).
Step 4: 3-Dehydroshikimate <=> Shikimate. Shikimate + NADP+ <=> 3-Dehydroshikimate + NADPH + H+ (R02413, EC 1.1.1.25). Catalysed by shikimate dehydrogenase: aroE (H2514_12810).
Step 5: Shikimate <=> Shikimate 3-phosphate. Reaction R02412.
Step 6: Shikimate 3-phosphate <=> 5-O-(1-Carboxyvinyl)-3-phosphoshikimate. Phosphoenolpyruvate + Shikimate 3-phosphate <=> Orthophosphate + 5-O-(1-Carboxyvinyl)-3-phosphoshikimate (R03460, EC 2.5.1.19). Catalysed by 3-phosphoshikimate 1-carboxyvinyltransferase: aroA (H2514_07785).
Step 7: 5-O-(1-Carboxyvinyl)-3-phosphoshikimate <=> Chorismate. 5-O-(1-Carboxyvinyl)-3-phosphoshikimate <=> Chorismate + Orthophosphate (R01714, EC 4.2.3.5). Catalysed by chorismate synthase: aroC (H2514_08480).

## Citrate cycle, second carbon oxidation, 2-oxoglutarate => oxaloacetate (module M00011, complete in this genome)
Step 1: 2-Oxoglutarate + Enzyme N6-(lipoyl)lysine => [Dihydrolipoyllysine-residue succinyltransferase] S-succinyldihydrolipoyllysine. Reaction R00621 then R03316 or R01700.
Step 2: [Dihydrolipoyllysine-residue succinyltransferase] S-succinyldihydrolipoyllysine => Succinyl-CoA + Enzyme N6-(dihydrolipoyl)lysine. Succinyl-CoA + Enzyme N6-(dihydrolipoyl)lysine <=> CoA + [Dihydrolipoyllysine-residue succinyltransferase] S-succinyldihydrolipoyllysine (R02570, EC 2.3.1.61). Catalysed by 2-oxoglutarate dehydrogenase E2 component (dihydrolipoamide succinyltransferase): sucB (H2514_07660).
Step 3: Enzyme N6-(dihydrolipoyl)lysine <=> Enzyme N6-(lipoyl)lysine. Enzyme N6-(dihydrolipoyl)lysine + NAD+ <=> Enzyme N6-(lipoyl)lysine + NADH + H+ (R07618, EC 1.8.1.4). Catalysed by dihydrolipoyl dehydrogenase: lpdA (H2514_07665), lpdA (H2514_11815).
Step 4: Succinyl-CoA <=> Succinate. ATP + Succinate + CoA <=> ADP + Orthophosphate + Succinyl-CoA (R00405, EC 6.2.1.5). Catalysed by succinyl-CoA synthetase alpha subunit: sucD (H2514_02020); succinyl-CoA synthetase beta subunit: sucC (H2514_02015).
Step 5: Succinate <=> Fumarate. Reaction R02164 (sdhC, sdhD), as in step 6 of module M00982.
Step 6: Fumarate <=> (S)-Malate. Reaction R01082.
Step 7: (S)-Malate <=> Oxaloacetate. Reaction R00342 (H2514_02945), as in step 8 of module M00982.

## Pentose phosphate pathway, non-oxidative phase, fructose-6P => ribose-5P (module M00007, complete in this genome)
Step 1: D-Fructose 6-phosphate + D-Glyceraldehyde 3-phosphate <=> D-Erythrose 4-phosphate + D-Xylulose 5-phosphate (R01067, EC 2.2.1.1). Catalysed by transketolase: tkt (H2514_06670), tkt (H2514_10715).
Step 2: D-Erythrose 4-phosphate + D-Fructose 6-phosphate <=> Sedoheptulose 7-phosphate + D-Glyceraldehyde 3-phosphate. Sedoheptulose 7-phosphate + D-Glyceraldehyde 3-phosphate <=> D-Erythrose 4-phosphate + D-Fructose 6-phosphate (R08575, EC 2.2.1.2). Catalysed by transaldolase: tal (H2514_06655).
Step 3: Sedoheptulose 7-phosphate + D-Glyceraldehyde 3-phosphate <=> D-Ribose 5-phosphate + D-Xylulose 5-phosphate (R01641, EC 2.2.1.1). Catalysed by transketolase: tkt.
Step 4: D-Xylulose 5-phosphate <=> D-Ribulose 5-phosphate. Reaction R01529.
Step 5: D-Ribulose 5-phosphate <=> D-Ribose 5-phosphate. D-Ribose 5-phosphate <=> D-Ribulose 5-phosphate (R01056, EC 5.3.1.6). Catalysed by ribose 5-phosphate isomerase A: rpiA (H2514_10925).

## Glycine cleavage system (module M00621, complete in this genome)
Step 1: Glycine + Lipoylprotein <=> [Protein]-S8-aminomethyldihydrolipoyllysine + CO2 (R03425, EC 1.4.4.2). Catalysed by glycine cleavage system P protein (glycine dehydrogenase): gcvP (H2514_03605).
Step 2: [Protein]-S8-aminomethyldihydrolipoyllysine + Tetrahydrofolate <=> Dihydrolipoylprotein + 5,10-Methylenetetrahydrofolate + Ammonia (R04125, EC 2.1.2.10). Catalysed by glycine cleavage system T protein (aminomethyltransferase): gcvT (H2514_10085).
Step 3: Dihydrolipoylprotein <=> Lipoylprotein. Dihydrolipoylprotein + NAD+ <=> Lipoylprotein + NADH + H+ (R03815, EC 1.8.1.4). Catalysed by dihydrolipoyl dehydrogenase: lpdA.
Step 4: From the substrate of step 2: Glycine + Tetrahydrofolate <=> Ammonia + 5,10-Methylenetetrahydrofolate. Glycine + Tetrahydrofolate + NAD+ <=> 5,10-Methylenetetrahydrofolate + Ammonia + CO2 + NADH + H+ (R01221, EC 1.4.1.27). Catalysed by glycine cleavage system P protein (glycine dehydrogenase): gcvP; dihydrolipoyl dehydrogenase: lpdA; glycine cleavage system T protein (aminomethyltransferase): gcvT; glycine cleavage system H protein: gcvH (H2514_10080).

## dTDP-L-Rha biosynthesis, Glc-1P => dTDP-L-Rha (module M00793, complete in this genome)
Step 1: D-Glucose 1-phosphate <=> dTDP-glucose. dTTP + D-Glucose 1-phosphate <=> Diphosphate + dTDP-glucose (R02328, EC 2.7.7.24). Catalysed by glucose-1-phosphate thymidylyltransferase: rfbA (H2514_09505).
Step 2: dTDP-glucose <=> dTDP-4-oxo-6-deoxy-D-glucose. dTDP-glucose <=> dTDP-4-oxo-6-deoxy-D-glucose + H2O (R06513, EC 4.2.1.46). Catalysed by dTDP-glucose 4,6-dehydratase: rfbB (H2514_09510).
Step 3: dTDP-4-oxo-6-deoxy-D-glucose <=> dTDP-4-dehydro-beta-L-rhamnose (R06514, EC 5.1.3.13). Catalysed by dTDP-4-dehydrorhamnose 3,5-epimerase: rfbC (H2514_09500).
Step 4: dTDP-4-dehydro-beta-L-rhamnose <=> dTDP-L-rhamnose. dTDP-L-rhamnose + NADP+ <=> dTDP-4-dehydro-beta-L-rhamnose + NADPH + H+ (R02777, EC 1.1.1.133). Catalysed by dTDP-4-dehydrorhamnose reductase: rfbD (H2514_09495).

## Lipoic acid biosynthesis, plants and bacteria, octanoyl-ACP => dihydrolipoyl-E2/H (module M00881, complete in this genome)
Step 1: Octanoyl-[acp] <=> [Lipoyl-carrier protein E2]-N6-octanoyl-L-lysine. Octanoyl-[acp] + Lipoyl-carrier protein E2 <=> [Lipoyl-carrier protein E2]-N6-octanoyl-L-lysine + Acyl-carrier protein (R12427, EC 2.3.1.181). Catalysed by lipoyl(octanoyl) transferase: lipB (H2514_01005).
Step 2: [Lipoyl-carrier protein E2]-N6-octanoyl-L-lysine <=> Enzyme N6-(dihydrolipoyl)lysine. [Lipoyl-carrier protein E2]-N6-octanoyl-L-lysine + [Fe-S] cluster scaffold protein carrying a [4Fe-4S]2+ cluster + 2 S-Adenosyl-L-methionine + 2 Reduced [2Fe-2S] ferredoxin + 8 H+ <=> Enzyme N6-(dihydrolipoyl)lysine + [Fe-S] cluster scaffold protein + 2 Hydrogen sulfide + 4 Fe2+ + 2 L-Methionine + 2 5'-Deoxyadenosine + 2 Oxidized [2Fe-2S] ferredoxin (R12423, EC 2.8.1.8). Catalysed by lipoyl synthase: lipA (H2514_01010), lipA (H2514_08960).
Step 3: From the substrate of step 1: Octanoyl-[acp] <=> [Glycine cleavage system H]-N6-octanoyl-L-lysine. Octanoyl-[acp] + Glycine cleavage system H <=> [Glycine cleavage system H]-N6-octanoyl-L-lysine + Acyl-carrier protein (R12428, EC 2.3.1.181). Catalysed by lipoyl(octanoyl) transferase: lipB.
Step 4: [Glycine cleavage system H]-N6-octanoyl-L-lysine <=> Dihydrolipoylprotein. [Glycine cleavage system H]-N6-octanoyl-L-lysine + [Fe-S] cluster scaffold protein carrying a [4Fe-4S]2+ cluster + 2 S-Adenosyl-L-methionine + 2 Reduced [2Fe-2S] ferredoxin + 8 H+ <=> Dihydrolipoylprotein + [Fe-S] cluster scaffold protein + 2 Hydrogen sulfide + 4 Fe2+ + 2 L-Methionine + 2 5'-Deoxyadenosine + 2 Oxidized [2Fe-2S] ferredoxin (R12424, EC 2.8.1.8). Catalysed by lipoyl synthase: lipA.

## UDP-Glc biosynthesis, Glc => UDP-Glc (module M00549, complete in this genome)
Step 1: alpha-D-Glucose <=> alpha-D-Glucose 6-phosphate. Reaction R01786 (glk), as in step 1 of module M00001.
Step 2: alpha-D-Glucose 6-phosphate <=> D-Glucose 1-phosphate. D-Glucose 1-phosphate <=> alpha-D-Glucose 6-phosphate (R00959, EC 5.4.2.2). Catalysed by phosphoglucomutase: H2514_06665.
Step 3: D-Glucose 1-phosphate <=> UDP-glucose. UTP + D-Glucose 1-phosphate <=> Diphosphate + UDP-glucose (R00289, EC 2.7.7.9). Catalysed by UTP--glucose-1-phosphate uridylyltransferase: galU (H2514_06480).

## Phosphatidylethanolamine (PE) biosynthesis, PA => PS => PE (module M00093, complete in this genome)
Step 1: Phosphatidate <=> CDP-diacylglycerol. CTP + Phosphatidate <=> Diphosphate + CDP-diacylglycerol (R01799, EC 2.7.7.41). Catalysed by phosphatidate cytidylyltransferase: H2514_04465.
Step 2: CDP-diacylglycerol <=> Phosphatidylserine. CDP-diacylglycerol + L-Serine <=> CMP + Phosphatidylserine (R01800, EC 2.7.8.8). Catalysed by CDP-diacylglycerol---serine O-phosphatidyltransferase: pssA (H2514_01685), pssA (H2514_06165).
Step 3: Phosphatidylserine <=> Phosphatidylethanolamine. Phosphatidylserine <=> Phosphatidylethanolamine + CO2 (R02055, EC 4.1.1.65). Catalysed by phosphatidylserine decarboxylase: psd (H2514_08495).

## Pyrimidine deoxyribonucleotide biosynthesis, UDP => dTTP (module M00938, complete in this genome)
Step 1: UDP <=> dUDP. Reaction R02018.
Step 2: dUDP <=> dUTP. ATP + dUDP <=> ADP + dUTP (R02331, EC 2.7.4.6). Catalysed by nucleoside-diphosphate kinase: ndk.
Step 3: dUTP <=> dUMP. dUTP + H2O <=> dUMP + Diphosphate (R02100, EC 3.6.1.23). Catalysed by dUTP diphosphatase: dut (H2514_12420).
Step 4: dUMP <=> dTMP. Reaction R02101 or R06613.
Step 5: dTMP <=> dTDP. Reaction R02094.
Step 6: dTDP <=> dTTP. ATP + dTDP <=> ADP + dTTP (R02093, EC 2.7.4.6). Catalysed by nucleoside-diphosphate kinase: ndk.

## Adenine ribonucleotide biosynthesis, IMP => ADP,ATP (module M00049, complete in this genome)
Step 1: IMP <=> N6-(1,2-Dicarboxyethyl)-AMP. Reaction R01135.
Step 2: N6-(1,2-Dicarboxyethyl)-AMP <=> AMP. N6-(1,2-Dicarboxyethyl)-AMP <=> Fumarate + AMP (R01083, EC 4.3.2.2). Catalysed by adenylosuccinate lyase: purB.
Step 3: AMP => ADP. Reaction R00127 or R00333.
Step 4: ADP <=> ATP. ATP + NDP <=> ADP + Nucleoside triphosphate (R00331, EC 2.7.4.6). Catalysed by nucleoside-diphosphate kinase: ndk.

## CMP-KDO biosynthesis, ribulose-5P => CMP-KDO (module M00063, complete in this genome)
Step 1: D-Ribulose 5-phosphate <=> D-Arabinose 5-phosphate. Reaction R01530.
Step 2: D-Arabinose 5-phosphate <=> 3-Deoxy-D-manno-octulosonate 8-phosphate. 3-Deoxy-D-manno-octulosonate 8-phosphate + Orthophosphate <=> Phosphoenolpyruvate + D-Arabinose 5-phosphate + H2O (R03254, EC 2.5.1.55). Catalysed by 2-dehydro-3-deoxyphosphooctonate aldolase (KDO 8-P synthase): kdsA (H2514_03405).
Step 3: 3-Deoxy-D-manno-octulosonate 8-phosphate <=> 3-Deoxy-D-manno-octulosonate. Reaction R03350.
Step 4: 3-Deoxy-D-manno-octulosonate <=> CMP-3-deoxy-D-manno-octulosonate. CTP + 3-Deoxy-D-manno-octulosonate <=> Diphosphate + CMP-3-deoxy-D-manno-octulosonate (R03351, EC 2.7.7.38). Catalysed by 3-deoxy-manno-octulosonate cytidylyltransferase (CMP-KDO synthetase): kdsB (H2514_08185).

## Proline degradation, proline => glutamate (module M00970, complete in this genome)
Step 1: L-Proline <=> (S)-1-Pyrroline-5-carboxylate. L-Proline + Quinone <=> (S)-1-Pyrroline-5-carboxylate + Hydroquinone (R01253, EC 1.5.5.2). Catalysed by RHH-type transcriptional regulator, proline utilization regulon repressor / proline dehydrogenase / delta 1-pyrroline-5-carboxylate dehydrogenase: putA (H2514_12300).
Step 2: (S)-1-Pyrroline-5-carboxylate <=> L-Glutamate 5-semialdehyde. L-Glutamate 5-semialdehyde <=> (S)-1-Pyrroline-5-carboxylate + H2O (R03314). Non-enzymatic.
Step 3: L-Glutamate 5-semialdehyde <=> L-Glutamate. L-Glutamate 5-semialdehyde + NADP+ + H2O <=> L-Glutamate + NADPH + H+ (R13148, EC 1.2.1.88). Catalysed by RHH-type transcriptional regulator, proline utilization regulon repressor / proline dehydrogenase / delta 1-pyrroline-5-carboxylate dehydrogenase: putA.

## Tetrahydrofolate biosynthesis, GTP => THF (module M00126, partly present)
Step 1: GTP <=> Formamidopyrimidine nucleoside triphosphate. Reaction R00428 (folE), as in step 1 of module M00988.
Step 2: Formamidopyrimidine nucleoside triphosphate <=> 2,5-Diaminopyrimidine nucleoside triphosphate. Reaction R05046 (folE), as in step 2 of module M00988.
Step 3: 2,5-Diaminopyrimidine nucleoside triphosphate <=> 2,5-Diamino-6-(5'-triphosphoryl-3',4'-trihydroxy-2'-oxopentyl)-amino-4-oxopyrimidine. Reaction R05048 (folE), as in step 3 of module M00988.
Step 4: 2,5-Diamino-6-(5'-triphosphoryl-3',4'-trihydroxy-2'-oxopentyl)-amino-4-oxopyrimidine <=> 7,8-Dihydroneopterin 3'-triphosphate. Reaction R04639 (folE), as in step 4 of module M00988.
Step 5: 7,8-Dihydroneopterin 3'-triphosphate <=> Dihydroneopterin phosphate. Reaction R04638.
Step 6: Dihydroneopterin phosphate <=> 7,8-Dihydroneopterin. Reaction R04621.
Step 7: 7,8-Dihydroneopterin <=> 6-(Hydroxymethyl)-7,8-dihydropterin. 7,8-Dihydroneopterin <=> Glycolaldehyde + 6-(Hydroxymethyl)-7,8-dihydropterin (R03504, EC 4.1.2.25). Catalysed by 7,8-dihydroneopterin aldolase/epimerase/oxygenase: folB (H2514_12225).
Step 8: 6-(Hydroxymethyl)-7,8-dihydropterin <=> 6-Hydroxymethyl-7,8-dihydropterin diphosphate. ATP + 6-(Hydroxymethyl)-7,8-dihydropterin <=> AMP + 6-Hydroxymethyl-7,8-dihydropterin diphosphate (R03503, EC 2.7.6.3). Catalysed by 2-amino-4-hydroxy-6-hydroxymethyldihydropteridine diphosphokinase: folK (H2514_05355), folK (H2514_12215).
Step 9: From the product of step 7: 6-(Hydroxymethyl)-7,8-dihydropterin <=> Dihydropteroate. 6-(Hydroxymethyl)-7,8-dihydropterin + 4-Aminobenzoate <=> Dihydropteroate + H2O (R03066, EC 2.5.1.15). Catalysed by dihydropteroate synthase: folP (H2514_03490).
Step 10: From the product of step 8: 6-Hydroxymethyl-7,8-dihydropterin diphosphate <=> Dihydropteroate. 6-Hydroxymethyl-7,8-dihydropterin diphosphate + 4-Aminobenzoate <=> Diphosphate + Dihydropteroate (R03067, EC 2.5.1.15). Catalysed by dihydropteroate synthase: folP.
Step 11: Dihydropteroate <=> Dihydrofolate. ATP + Dihydropteroate + L-Glutamate <=> ADP + Orthophosphate + Dihydrofolate (R02237, EC 6.3.2.12, 6.3.2.17). Catalysed by dihydrofolate synthase / folylpolyglutamate synthase: folC (H2514_03030).
Step 12: Dihydrofolate <=> Tetrahydrofolate. Reaction R00936 or R00939.

## KDO2-lipid A biosynthesis, Raetz pathway, LpxL-LpxM type (module M00060, partly present)
Step 1: UDP-N-acetyl-alpha-D-glucosamine <=> UDP-3-O-(3-hydroxytetradecanoyl)-N-acetylglucosamine. (3R)-3-Hydroxytetradecanoyl-[acyl-carrier protein] + UDP-N-acetyl-alpha-D-glucosamine <=> Acyl-carrier protein + UDP-3-O-(3-hydroxytetradecanoyl)-N-acetylglucosamine (R04567, EC 2.3.1.129). Catalysed by UDP-N-acetylglucosamine acyltransferase: lpxA (H2514_04435).
Step 2: UDP-3-O-(3-hydroxytetradecanoyl)-N-acetylglucosamine <=> UDP-3-O-(3-hydroxytetradecanoyl)-D-glucosamine. UDP-3-O-(3-hydroxytetradecanoyl)-N-acetylglucosamine + H2O <=> UDP-3-O-(3-hydroxytetradecanoyl)-D-glucosamine + Acetate (R04587, EC 3.5.1.108). Catalysed by UDP-3-O-[3-hydroxymyristoyl] N-acetylglucosamine deacetylase: H2514_01920.
Step 3: UDP-3-O-(3-hydroxytetradecanoyl)-D-glucosamine <=> UDP-2,3-bis(3-hydroxytetradecanoyl)glucosamine. UDP-3-O-(3-hydroxytetradecanoyl)-D-glucosamine + (3R)-3-Hydroxytetradecanoyl-[acyl-carrier protein] <=> UDP-2,3-bis(3-hydroxytetradecanoyl)glucosamine + Acyl-carrier protein (R04550, EC 2.3.1.191). Catalysed by UDP-3-O-[3-hydroxymyristoyl] glucosamine N-acyltransferase: lpxD (H2514_04445).
Step 4: UDP-2,3-bis(3-hydroxytetradecanoyl)glucosamine <=> Lipid X. UDP-2,3-bis(3-hydroxytetradecanoyl)glucosamine + H2O <=> UMP + Lipid X (R04549, EC 3.6.1.54). Catalysed by UDP-2,3-diacylglucosamine hydrolase: lpxH (H2514_03060).
Step 5: UDP-2,3-bis(3-hydroxytetradecanoyl)glucosamine + Lipid X <=> Lipid A disaccharide. UDP-2,3-bis(3-hydroxytetradecanoyl)glucosamine + Lipid X <=> UDP + Lipid A disaccharide (R04606, EC 2.4.1.182). Catalysed by lipid-A-disaccharide synthase: lpxB (H2514_04430).
Step 6: Lipid A disaccharide <=> 2,3,2'3'-Tetrakis(3-hydroxytetradecanoyl)-D-glucosaminyl-1,6-beta-D-glucosamine 1,4'-bisphosphate. Reaction R04657.
Step 7: 2,3,2'3'-Tetrakis(3-hydroxytetradecanoyl)-D-glucosaminyl-1,6-beta-D-glucosamine 1,4'-bisphosphate <=> 3-Deoxy-D-manno-octulosonyl-lipid IV(A). 2,3,2'3'-Tetrakis(3-hydroxytetradecanoyl)-D-glucosaminyl-1,6-beta-D-glucosamine 1,4'-bisphosphate + CMP-3-deoxy-D-manno-octulosonate <=> 3-Deoxy-D-manno-octulosonyl-lipid IV(A) + CMP (R04658, EC 2.4.99.12). Catalysed by 3-deoxy-D-manno-octulosonic-acid transferase: waaA (H2514_11100).
Step 8: 3-Deoxy-D-manno-octulosonyl-lipid IV(A) <=> KDO2-lipid IVA. 3-Deoxy-D-manno-octulosonyl-lipid IV(A) + CMP-3-deoxy-D-manno-octulosonate <=> KDO2-lipid IVA + CMP (R05074, EC 2.4.99.13). Catalysed by 3-deoxy-D-manno-octulosonic-acid transferase: waaA.
Step 9: KDO2-lipid IVA <=> Lauroyl-KDO2-lipid IV(A). Dodecanoyl-[acyl-carrier protein] + KDO2-lipid IVA <=> Lauroyl-KDO2-lipid IV(A) + Acyl-carrier protein (R05146, EC 2.3.1.241). Catalysed by Kdo2-lipid IVA lauroyltransferase/acyltransferase: lpxL (H2514_11105).
Step 10: Lauroyl-KDO2-lipid IV(A) <=> KDO2-lipid A. Reaction R05075.

## C5 isoprenoid biosynthesis, non-mevalonate pathway (module M00096, partly present)
Step 1: D-Glyceraldehyde 3-phosphate + Pyruvate <=> 1-Deoxy-D-xylulose 5-phosphate. Pyruvate + D-Glyceraldehyde 3-phosphate <=> 1-Deoxy-D-xylulose 5-phosphate + CO2 (R05636, EC 2.2.1.7). Catalysed by 1-deoxy-D-xylulose-5-phosphate synthase: dxs (H2514_09210).
Step 2: 1-Deoxy-D-xylulose 5-phosphate <=> 2-C-Methyl-D-erythritol 4-phosphate. Reaction R05688.
Step 3: 2-C-Methyl-D-erythritol 4-phosphate <=> 4-(Cytidine 5'-diphospho)-2-C-methyl-D-erythritol. 2-C-Methyl-D-erythritol 4-phosphate + CTP <=> 4-(Cytidine 5'-diphospho)-2-C-methyl-D-erythritol + Diphosphate (R05633, EC 2.7.7.60). Catalysed by 2-C-methyl-D-erythritol 4-phosphate cytidylyltransferase: H2514_03420.
Step 4: 4-(Cytidine 5'-diphospho)-2-C-methyl-D-erythritol <=> 2-Phospho-4-(cytidine 5'-diphospho)-2-C-methyl-D-erythritol. 4-(Cytidine 5'-diphospho)-2-C-methyl-D-erythritol + ATP <=> 2-Phospho-4-(cytidine 5'-diphospho)-2-C-methyl-D-erythritol + ADP (R05634, EC 2.7.1.148). Catalysed by 4-diphosphocytidyl-2-C-methyl-D-erythritol kinase: ispE (H2514_02670).
Step 5: 2-Phospho-4-(cytidine 5'-diphospho)-2-C-methyl-D-erythritol <=> 2-C-Methyl-D-erythritol 2,4-cyclodiphosphate. 2-Phospho-4-(cytidine 5'-diphospho)-2-C-methyl-D-erythritol <=> 2-C-Methyl-D-erythritol 2,4-cyclodiphosphate + CMP (R05637, EC 4.6.1.12). Catalysed by 2-C-methyl-D-erythritol 2,4-cyclodiphosphate synthase: ispF (H2514_03425).
Step 6: 2-C-Methyl-D-erythritol 2,4-cyclodiphosphate <=> 1-Hydroxy-2-methyl-2-butenyl 4-diphosphate. 2-C-Methyl-D-erythritol 2,4-cyclodiphosphate + 2 Reduced ferredoxin <=> 1-Hydroxy-2-methyl-2-butenyl 4-diphosphate + H2O + 2 Oxidized ferredoxin (R08689, EC 1.17.7.1). Catalysed by (E)-4-hydroxy-3-methylbut-2-enyl-diphosphate synthase: ispG (H2514_08930). Alternatively: 1-Hydroxy-2-methyl-2-butenyl 4-diphosphate + H2O + Oxidized flavodoxin <=> 2-C-Methyl-D-erythritol 2,4-cyclodiphosphate + Reduced flavodoxin (R10859, EC 1.17.7.3). Catalysed by (E)-4-hydroxy-3-methylbut-2-enyl-diphosphate synthase: ispG.
Step 7: 1-Hydroxy-2-methyl-2-butenyl 4-diphosphate <=> Isopentenyl diphosphate. 1-Hydroxy-2-methyl-2-butenyl 4-diphosphate + 2 Reduced ferredoxin + 2 H+ <=> Isopentenyl diphosphate + 2 Oxidized ferredoxin + H2O (R05884, EC 1.17.7.4). Catalysed by 4-hydroxy-3-methylbut-2-en-1-yl diphosphate reductase: ispH (H2514_04840).
Step 8: Isopentenyl diphosphate <=> Dimethylallyl diphosphate. Reaction R01123.

## Ubiquinone biosynthesis, prokaryotes, chorismate (+ polyprenyl-PP) => ubiquinol (module M00117, partly present)
Step 1: Chorismate <=> 4-Hydroxybenzoate. Reaction R01302.
Step 2: 4-Hydroxybenzoate + all-trans-Polyprenyl diphosphate <=> 4-Hydroxy-3-polyprenylbenzoate. all-trans-Polyprenyl diphosphate + 4-Hydroxybenzoate <=> 4-Hydroxy-3-polyprenylbenzoate + Diphosphate (R05000, EC 2.5.1.39). Catalysed by 4-hydroxybenzoate polyprenyltransferase: ubiA (H2514_00185).
Step 3: 4-Hydroxy-3-polyprenylbenzoate <=> 2-Polyprenylphenol. Reaction R04985.
Step 4: 2-Polyprenylphenol <=> 2-Polyprenyl-6-hydroxyphenol. Reaction R08768.
Step 5: 2-Polyprenyl-6-hydroxyphenol <=> 2-Polyprenyl-6-methoxyphenol. 2-Polyprenyl-6-hydroxyphenol + S-Adenosyl-L-methionine <=> 2-Polyprenyl-6-methoxyphenol + S-Adenosyl-L-homocysteine (R08769, EC 2.1.1.222). Catalysed by 2-polyprenyl-6-hydroxyphenyl methylase / 3-demethylubiquinone-9 3-methyltransferase: ubiG (H2514_08830).
Step 6: 2-Polyprenyl-6-methoxyphenol <=> 2-Methoxy-6-all-trans-polyprenyl-1,4-benzoquinol. 2-Polyprenyl-6-methoxyphenol + Oxygen <=> 2-Methoxy-6-all-trans-polyprenyl-1,4-benzoquinol + H2O (R12658, EC 1.14.13.-). Catalysed by 2-octaprenyl-6-methoxyphenol hydroxylase: ubiH (H2514_02485).
Step 7: 2-Methoxy-6-all-trans-polyprenyl-1,4-benzoquinol <=> 5-Methoxy-2-methyl-3-(all-trans-polyprenyl)benzene-1,4-diol. S-Adenosyl-L-methionine + 2-Methoxy-6-all-trans-polyprenyl-1,4-benzoquinol <=> S-Adenosyl-L-homocysteine + 5-Methoxy-2-methyl-3-(all-trans-polyprenyl)benzene-1,4-diol (R09737, EC 2.1.1.201). Catalysed by demethylmenaquinone methyltransferase / 2-methoxy-6-polyprenyl-1,4-benzoquinol methylase: ubiE (H2514_00940).
Step 8: 5-Methoxy-2-methyl-3-(all-trans-polyprenyl)benzene-1,4-diol <=> 3-Demethylubiquinol. Reaction R12067.
Step 9: 3-Demethylubiquinol <=> Ubiquinol. S-Adenosyl-L-methionine + 3-Demethylubiquinol <=> S-Adenosyl-L-homocysteine + Ubiquinol (R12657, EC 2.1.1.64). Catalysed by 2-polyprenyl-6-hydroxyphenyl methylase / 3-demethylubiquinone-9 3-methyltransferase: ubiG.

## Deoxyribonucleotide biosynthesis, ADP/GDP/CDP/UDP => dATP/dGTP/dCTP/dUTP (module M00053, partly present)
Step 1: ADP <=> dADP. Reaction R02017.
Step 2: dADP <=> dATP. ATP + dADP <=> ADP + dATP (R01137, EC 2.7.4.6). Catalysed by nucleoside-diphosphate kinase: ndk.
Step 3: New starting compound: GDP <=> dGDP. Reaction R02019.
Step 4: dGDP <=> dGTP. ATP + dGDP <=> ADP + dGTP (R01857, EC 2.7.4.6). Catalysed by nucleoside-diphosphate kinase: ndk.
Step 5: New starting compound: CDP <=> dCDP. Reaction R02024.
Step 6: dCDP <=> dCTP. ATP + dCDP <=> ADP + dCTP (R02326, EC 2.7.4.6). Catalysed by nucleoside-diphosphate kinase: ndk.
Step 7: New starting compound: UDP <=> dUDP. Reaction R02018.
Step 8: dUDP <=> dUTP. Reaction R02331 (ndk), as in step 2 of module M00938.

## Pyridoxal phosphate biosynthesis, erythrose-4P => pyridoxal-P (module M00124, partly present)
Step 1: D-Erythrose 4-phosphate <=> 4-Phospho-D-erythronate. Reaction R01825.
Step 2: 4-Phospho-D-erythronate <=> 2-Oxo-3-hydroxy-4-phosphobutanoate. Reaction R04210.
Step 3: 2-Oxo-3-hydroxy-4-phosphobutanoate <=> O-Phospho-4-hydroxy-L-threonine. O-Phospho-4-hydroxy-L-threonine + 2-Oxoglutarate <=> 2-Oxo-3-hydroxy-4-phosphobutanoate + L-Glutamate (R05085, EC 2.6.1.52). Catalysed by phosphoserine aminotransferase: serC (H2514_07795).
Step 4: O-Phospho-4-hydroxy-L-threonine <=> 2-Amino-3-oxo-4-phosphonooxybutyrate. O-Phospho-4-hydroxy-L-threonine + NAD+ <=> 2-Amino-3-oxo-4-phosphonooxybutyrate + NADH + H+ (R05681, EC 1.1.1.262). Catalysed by 4-hydroxythreonine-4-phosphate dehydrogenase: pdxA (H2514_02455).
Step 5: 2-Amino-3-oxo-4-phosphonooxybutyrate <=> 3-Amino-2-oxopropyl phosphate. 2-Amino-3-oxo-4-phosphonooxybutyrate <=> 3-Amino-2-oxopropyl phosphate + CO2 (R07406, EC 1.1.1.262). Catalysed by 4-hydroxythreonine-4-phosphate dehydrogenase: pdxA.
Step 6: 3-Amino-2-oxopropyl phosphate <=> Pyridoxine phosphate. Reaction R05838.
Step 7: Pyridoxine phosphate <=> Pyridoxal phosphate. Pyridoxine phosphate + Oxygen <=> Hydrogen peroxide + Pyridoxal phosphate (R00278, EC 1.4.3.5). Catalysed by pyridoxamine 5'-phosphate oxidase: pdxH (H2514_09905).

## Adenine ribonucleotide degradation, AMP => Urate (module M00958, partly present)
Step 1: AMP <=> IMP. Reaction R00181.
Step 2: IMP <=> Inosine. IMP + H2O <=> Inosine + Orthophosphate (R01126, EC 3.1.3.5). Catalysed by 5'-nucleotidase: H2514_07535; 5'/3'-nucleotidase: surE (H2514_03450).
Step 3: From the substrate of step 1: AMP <=> Adenosine. AMP + H2O <=> Adenosine + Orthophosphate (R00183, EC 3.1.3.5). Catalysed by 5'-nucleotidase: H2514_07535; 5'/3'-nucleotidase: surE.
Step 4: Adenosine <=> Inosine. Adenosine + H2O <=> Inosine + Ammonia (R01560, EC 3.5.4.4). Catalysed by purine-nucleoside/S-methyl-5'-thioadenosine phosphorylase / adenosine deaminase: pgeF (H2514_02130).
Step 5: Inosine <=> Hypoxanthine. Inosine + Orthophosphate <=> Hypoxanthine + alpha-D-Ribose 1-phosphate (R01863, EC 2.4.2.1). Catalysed by purine-nucleoside/S-methyl-5'-thioadenosine phosphorylase / adenosine deaminase: pgeF.
Step 6: Hypoxanthine <=> Xanthine. Reaction R01768 or R01769.
Step 7: Xanthine <=> Urate. Reaction R02103 or R02107.

## Polyamine biosynthesis, arginine => agmatine => putrescine => spermidine (module M00133, partly present)
Step 1: L-Arginine <=> Agmatine. L-Arginine <=> Agmatine + CO2 (R00566, EC 4.1.1.19). Catalysed by arginine decarboxylase: speA (H2514_12460).
Step 2: Agmatine <=> Putrescine. Reaction R01157.
Step 3: New starting compound: S-Adenosyl-L-methionine <=> S-Adenosylmethioninamine. S-Adenosyl-L-methionine + H+ <=> S-Adenosylmethioninamine + CO2 (R00178, EC 4.1.1.50). Catalysed by S-adenosylmethionine decarboxylase: speD (H2514_01430), speD (H2514_07830).
Step 4: S-Adenosylmethioninamine + Putrescine <=> Spermidine. S-Adenosylmethioninamine + Putrescine <=> 5'-Methylthioadenosine + Spermidine (R01920, EC 2.5.1.16). Catalysed by spermidine synthase: speE (H2514_12465).

## NAD biosynthesis, aspartate => quinolinate => NAD (module M00115, partly present)
Step 1: L-Aspartate <=> Iminoaspartate. Reaction R00481 or R07410 or R07407.
Step 2: Iminoaspartate <=> Quinolinate. Quinolinate + 2 H2O + Orthophosphate <=> Iminoaspartate + Glycerone phosphate (R04292, EC 2.5.1.72). Catalysed by quinolinate synthase: nadA (H2514_11560).
Step 3: Quinolinate <=> Nicotinate D-ribonucleotide. Nicotinate D-ribonucleotide + Diphosphate + CO2 <=> Quinolinate + 5-Phospho-alpha-D-ribose 1-diphosphate (R03348, EC 2.4.2.19). Catalysed by nicotinate-nucleotide pyrophosphorylase (carboxylating): nadC (H2514_09390).
Step 4: Nicotinate D-ribonucleotide <=> Deamino-NAD+. ATP + Nicotinate D-ribonucleotide <=> Diphosphate + Deamino-NAD+ (R03005, EC 2.7.7.18). Catalysed by nicotinate-nucleotide adenylyltransferase: nadD (H2514_04315).
Step 5: Deamino-NAD+ <=> NAD+. Reaction R00189 or R00257.

## Pantothenate biosynthesis, valine/L-aspartate => pantothenate (module M00119, partly present)
Step 1: L-Valine <=> 3-Methyl-2-oxobutanoic acid. Reaction R01214.
Step 2: 3-Methyl-2-oxobutanoic acid <=> 2-Dehydropantoate. 5,10-Methylenetetrahydrofolate + 3-Methyl-2-oxobutanoic acid + H2O <=> Tetrahydrofolate + 2-Dehydropantoate (R01226, EC 2.1.2.11). Catalysed by 3-methyl-2-oxobutanoate hydroxymethyltransferase: panB (H2514_05360).
Step 3: 2-Dehydropantoate <=> (R)-Pantoate. Reaction R02472.
Step 4: New starting compound: L-Aspartate <=> beta-Alanine. L-Aspartate <=> beta-Alanine + CO2 (R00489, EC 4.1.1.11). Catalysed by aspartate 1-decarboxylase: H2514_05370.
Step 5: (R)-Pantoate + beta-Alanine <=> Pantothenate. ATP + (R)-Pantoate + beta-Alanine <=> AMP + Diphosphate + Pantothenate (R02473, EC 6.3.2.1). Catalysed by pantoate--beta-alanine ligase: H2514_05365.

## Thiamine biosynthesis, archaea, AIR (+ NAD+) => TMP/TPP (module M00896, partly present)
Step 1: Glycine + NAD+ <=> ADP-5-ethyl-4-methylthiazole-2-carboxylate. Reaction R12026.
Step 2: ADP-5-ethyl-4-methylthiazole-2-carboxylate <=> 2-(2-Carboxy-4-methylthiazol-5-yl)ethyl phosphate. Reaction R10711.
Step 3: New starting compound: Aminoimidazole ribotide <=> 4-Amino-2-methyl-5-(phosphooxymethyl)pyrimidine. Aminoimidazole ribotide + S-Adenosyl-L-methionine <=> 4-Amino-2-methyl-5-(phosphooxymethyl)pyrimidine + 5'-Deoxyadenosine + L-Methionine + Formate + CO (R03472, EC 4.1.99.17). Catalysed by phosphomethylpyrimidine synthase: thiC (H2514_11060).
Step 4: 4-Amino-2-methyl-5-(phosphooxymethyl)pyrimidine <=> 4-Amino-5-hydroxymethyl-2-methylpyrimidine diphosphate. ATP + 4-Amino-2-methyl-5-(phosphooxymethyl)pyrimidine <=> ADP + 4-Amino-5-hydroxymethyl-2-methylpyrimidine diphosphate (R04509, EC 2.7.4.7). Catalysed by hydroxymethylpyrimidine/phosphomethylpyrimidine kinase: thiD (H2514_05305).
